AGORA2 Streptococcus mutans U2B: Pyruvate metabolism
Organism: Streptococcus mutans U2B
17 reactions and 29 genes.

1. acetate kinase (ACKr), EC 2.7.2.1
   Acetate + ATP <=> Acetyl phosphate + ADP  (cytosol)
   Genes: SMU101_RS01620 or I6L88_RS00060 [WP_002263443.1] or SMU101_RS03045 or WP_002263147.1
   MetaNetX MNXR390

2. phosphotransacetylase (PTAr), EC 2.3.1.8
   Acetyl-CoA + phosphate <=> Acetyl phosphate + CoA  (cytosol)
   Genes: SMU101_RS07230 or WP_002262295.1
   MetaNetX MNXR4502

3. acetoin dehydrogenase (ACTD), EC 1.1.1.5
   (R)-Acetoin + NAD+ => Diacetyl + H+ + NADH  (cytosol)
   Genes: SMU101_RS01160
   MetaNetX MNXR15024

4. (R)-Acetoin racemase (ACTNR)
   (R)-Acetoin <=> (S)-Acetoin  (cytosol)
   Genes: SMU101_RS06235 or WP_002262497.1

5. alcohol dehydrogenase (glycerol) (ALCD19), EC 1.1.1.1
   D-Glyceraldehyde + H+ + NADH <=> Glycerol + NAD+  (cytosol)
   Genes: SMU101_RS02005 or SMU101_RS00855
   MetaNetX MNXR68334

6. S lactate acetaldehyde lyase formate forming (LACL)
   L-lactate => Acetaldehyde + Formate  (cytosol)
   Genes: SMU101_RS07600

7. acetaldehyde dehydrogenase (acetylating) (ACALD), EC 1.2.1.10
   Acetaldehyde + CoA + NAD+ <=> Acetyl-CoA + H+ + NADH  (cytosol)
   Genes: SMU101_RS00855
   MetaNetX MNXR353

8. Acetyl-CoA:carbon-dioxide ligase (ADP-forming) (ACCOACL), EC 6.4.1.2
   Acetyl-CoA + Carboxybiotin-carboxyl-carrier protein => Holocarboxylase (biotin covalent bound to Lys residue of apoC) + Malonyl-CoA  (cytosol)
   Genes: SMU101_RS06015 and SMU101_RS06010
   MetaNetX MNXR48676

9. L-Lactate dehydrogenase, irreversible (L_LACD)
   2 Ferricytochrome c + L-lactate => 2 Ferrocytochrome C + 2 H+ + Pyruvate  (cytosol)
   Genes: I6L88_RS03870 [WP_002262228.1] or SMU101_RS07560

10. 2-aceto-2-hydroxybutanoate synthase (ACHBS), EC 2.2.1.6
   2-Oxobutanoate + H+ + Pyruvate => (S)-2-Aceto-2-hydroxybutanoate + CO2  (cytosol)
   Genes: I6L88_RS07820 [WP_002262762.1] or WP_002263092.1
   MetaNetX MNXR76182

11. pyruvate formate lyase (PFL), EC 2.3.1.54
   CoA + Pyruvate => Acetyl-CoA + Formate  (cytosol)
   Genes: (SMU101_RS05625 or SMU101_RS03625) or (SMU101_RS03615 or SMU101_RS05820)
   MetaNetX MNXR4175

12. L-Lactate dehydrogenase (ubiquinone) (L_LACD2), EC 1.1.2.3
   L-lactate + Ubiquinone-8 => Pyruvate + Ubiquinol-8  (cytosol)
   Genes: SMU101_RS07560 or I6L88_RS03870 [WP_002262228.1]
   MetaNetX MNXR55668

13. L-Lactate dehydrogenase (menaquinone) (L_LACD3), EC 1.1.2.3
   L-lactate + Menaquinone 8 => Menaquinol 8 + Pyruvate  (cytosol)
   Genes: SMU101_RS07560 or I6L88_RS03870 [WP_002262228.1]
   MetaNetX MNXR69304

14. phosphoenolpyruvate carboxylase, reversible (PPCr), EC 4.1.1.31
   H+ + Oxaloacetate + phosphate <=> CO2 + H2O + Phosphoenolpyruvate  (cytosol)
   Genes: WP_002263316.1 or SMU101_RS02235
   MetaNetX MNXR4381

15. Pyrophosphate:acetate phosphotransferase (PPIACPT)
   Acetate + Diphosphate => Acetyl phosphate + phosphate  (cytosol)
   Genes: arcC [WP_002262730.1] or SMU101_RS05075
   MetaNetX MNXR8294

16. Hydroxyacylglutathione Hydrolase (GLYOX), EC 3.1.2.6
   H2O + (R)-S-lactoylglutathionate(1-) => Reduced glutathione + H+ + D-lactate  (cytosol)
   Genes: SMU101_RS01165
   Rhea 25248; KEGG R01736; MetaNetX MNXR100353

17. Lactoylglutathione Lyase (LGTHL), EC 4.4.1.5
   Reduced glutathione + methylglyoxal => (R)-S-lactoylglutathionate(1-)  (cytosol)
   Genes: SMU101_RS04795 or WP_002262786.1
   Rhea 19072; KEGG R02530; MetaNetX MNXR100355

Genes: SMU101_RS00855, SMU101_RS06015, SMU101_RS06010, I6L88_RS07820, WP_002263092.1, SMU101_RS01620, I6L88_RS00060, SMU101_RS03045, WP_002263147.1, SMU101_RS01160, SMU101_RS06235, WP_002262497.1, SMU101_RS02005, SMU101_RS01165, SMU101_RS07600, SMU101_RS04795, WP_002262786.1, I6L88_RS03870, SMU101_RS07560, SMU101_RS05625, SMU101_RS03625, SMU101_RS03615, SMU101_RS05820, WP_002263316.1, SMU101_RS02235, arcC, SMU101_RS05075, SMU101_RS07230, WP_002262295.1